Pathway: RNA polymerase - Wolbachia endosymbiont of Drosophila yakuba
KEGG pathway wey03020
Organism: Wolbachia endosymbiont of Drosophila yakuba (Prokaryotes > Bacteria > Alphaproteobacteria > Wolbachia)
Projected from a reference pathway through KEGG orthologs, so not all of it need apply to this organism.
Class: Genetic Information Processing > Transcription

## Genes
  rpoBC (wYak_00210): Bifunctional DNA-directed RNA polymerase subunit beta-beta' [K13797; EC 2.7.7.6]
  rpoA (wYak_04060): DNA-directed RNA polymerase subunit alpha [K03040; EC 2.7.7.6]
  rpoZ (wYak_12010): DNA-directed RNA polymerase subunit omega [K03060; EC 2.7.7.6]
